One subsystem of GCA_003479805.1 (dienerlab/2026_strain_course), a genome-scale metabolic model of an organism or community that the file does not name: 15 reactions and 3 genes.

reaction | equation | compartment | EC | gene rule | PMID
L-Glutamate:NAD+ oxidoreductase (deaminating) | H2O + NAD + L-Glutamate <=> H+ + 2-Oxoglutarate + NH3 + NADH | cytosol | 1.4.1.3 | QUHV01000006_1_106 | -
citrate hydroxymutase | Citrate <=> Isocitrate | cytosol | 4.2.1.3 | QUHV01000014_1_16 | -
Isocitrate:NADP+ oxidoreductase (decarboxylating) | NADP + Isocitrate => NADPH + 2-Oxoglutarate + CO2 | cytosol | 1.1.1.42 | QUHV01000001_1_249 | -
Isocitrate:NADP+ oxidoreductase (decarboxylating) | NADP + Isocitrate <=> H+ + NADPH + Oxalosuccinate | cytosol | 1.1.1.42 | QUHV01000001_1_249 | -
oxalosuccinate carboxy-lyase (2-oxoglutarate-forming) | H+ + Oxalosuccinate => 2-Oxoglutarate + CO2 | cytosol | 1.1.1.42 | QUHV01000001_1_249 | -
Isocitrate:NADP+ oxidoreductase | NADP + D-threo-Isocitric acid <=> H+ + NADPH + Oxalosuccinate | cytosol | 1.1.1.42 | QUHV01000001_1_249 | -
Isocitrate:NADP+ oxidoreductase | NADP + D-erythro-Isocitric acid <=> H+ + NADPH + Oxalosuccinate | cytosol | 1.1.1.42 | QUHV01000001_1_249 | -
isocitrate hydro-lyase (cis-aconitate-forming) | Isocitrate <=> H2O + cis-Aconitate | cytosol | 4.2.1.3 | QUHV01000014_1_16 | -
citrate hydro-lyase (cis-aconitate-forming) | Citrate <=> H2O + cis-Aconitate | cytosol | 4.2.1.3 | QUHV01000014_1_16 | -
isocitrate hydro-lyase (cis-aconitate-forming) | D-threo-Isocitric acid <=> H2O + cis-Aconitate | cytosol | 4.2.1.3 | QUHV01000014_1_16 | -
isocitrate hydro-lyase (cis-aconitate-forming) | D-erythro-Isocitric acid <=> H2O + cis-Aconitate | cytosol | 4.2.1.3 | QUHV01000014_1_16 | -
citrate hydroxymutase | Citrate <=> D-threo-Isocitric acid | cytosol | 4.2.1.3 | QUHV01000014_1_16 | -
Isocitrate:NADP+ oxidoreductase (decarboxylating) | NADP + D-threo-Isocitric acid => NADPH + 2-Oxoglutarate + CO2 | cytosol | 1.1.1.42 | QUHV01000001_1_249 | -
citrate hydroxymutase | Citrate <=> D-erythro-Isocitric acid | cytosol | 4.2.1.3 | QUHV01000014_1_16 | -
Isocitrate:NADP+ oxidoreductase (decarboxylating) | NADP + D-erythro-Isocitric acid => NADPH + 2-Oxoglutarate + CO2 | cytosol | 1.1.1.42 | QUHV01000001_1_249 | -

Subsystem: methylaspartate cycle